Pathway: Metabolic pathways - Clostridium autoethanogenum (part 1 of 6)
KEGG pathway cah01100
Organism: Clostridium autoethanogenum (Prokaryotes > Bacteria > Clostridia > Clostridium)
Projected from a reference pathway through KEGG orthologs, so not all of it need apply to this organism.
Class: Pathway map

Fatty acid biosynthesis, elongation (module M00083, complete in this genome):
1. Acetyl-[acyl-carrier protein] + Malonyl-[acyl-carrier protein] <=> Acetoacetyl-[acp]. Acetyl-[acyl-carrier protein] + Malonyl-[acyl-carrier protein] <=> Acetoacetyl-[acp] + CO2 + Acyl-carrier protein (R04355, EC 2.3.1.179). Catalysed by 3-oxoacyl-[acyl-carrier-protein] synthase II: fabF (CAETHG_2045).
2. Acetoacetyl-[acp] <=> (3R)-3-Hydroxybutanoyl-[acyl-carrier protein]. (3R)-3-Hydroxybutanoyl-[acyl-carrier protein] + NADP+ <=> Acetoacetyl-[acp] + NADPH + H+ (R04533, EC 1.1.1.100). Catalysed by 3-oxoacyl-[acyl-carrier protein] reductase: CAETHG_0914, fabG (CAETHG_1392), fabG (CAETHG_2046).
3. (3R)-3-Hydroxybutanoyl-[acyl-carrier protein] <=> But-2-enoyl-[acyl-carrier protein]. (3R)-3-Hydroxybutanoyl-[acyl-carrier protein] <=> But-2-enoyl-[acyl-carrier protein] + H2O (R04428, EC 4.2.1.59). Catalysed by 3-hydroxyacyl-[acyl-carrier-protein] dehydratase: fabZ (CAETHG_2043).
4. But-2-enoyl-[acyl-carrier protein] <=> Butyryl-[acp]. Butyryl-[acp] + NAD+ <=> But-2-enoyl-[acyl-carrier protein] + NADH + H+ (R04429, EC 1.3.1.9). Catalysed by enoyl-[acyl-carrier protein] reductase II: fabK (CAETHG_2049).
5. Butyryl-[acp] + Malonyl-[acyl-carrier protein] <=> 3-Oxohexanoyl-[acp]. Butyryl-[acp] + Malonyl-[acyl-carrier protein] <=> 3-Oxohexanoyl-[acp] + CO2 + Acyl-carrier protein (R04952, EC 2.3.1.179). Catalysed by 3-oxoacyl-[acyl-carrier-protein] synthase II: fabF.
6. 3-Oxohexanoyl-[acp] <=> (3R)-3-Hydroxyhexanoyl-[acyl-carrier protein]. (3R)-3-Hydroxyhexanoyl-[acyl-carrier protein] + NADP+ <=> 3-Oxohexanoyl-[acp] + NADPH + H+ (R04953, EC 1.1.1.100). Catalysed by 3-oxoacyl-[acyl-carrier protein] reductase: CAETHG_0914, fabG.
7. (3R)-3-Hydroxyhexanoyl-[acyl-carrier protein] <=> trans-Hex-2-enoyl-[acp]. (3R)-3-Hydroxyhexanoyl-[acyl-carrier protein] <=> trans-Hex-2-enoyl-[acp] + H2O (R04954, EC 4.2.1.59). Catalysed by 3-hydroxyacyl-[acyl-carrier-protein] dehydratase: fabZ.
8. trans-Hex-2-enoyl-[acp] <=> Hexanoyl-[acp]. Hexanoyl-[acp] + NAD+ <=> trans-Hex-2-enoyl-[acp] + NADH + H+ (R04955, EC 1.3.1.9). Catalysed by enoyl-[acyl-carrier protein] reductase II: fabK.
9. Hexanoyl-[acp] + Malonyl-[acyl-carrier protein] <=> 3-Oxooctanoyl-[acp]. Hexanoyl-[acp] + Malonyl-[acyl-carrier protein] <=> 3-Oxooctanoyl-[acp] + CO2 + Acyl-carrier protein (R04957, EC 2.3.1.179). Catalysed by 3-oxoacyl-[acyl-carrier-protein] synthase II: fabF.
10. 3-Oxooctanoyl-[acp] <=> (3R)-3-Hydroxyoctanoyl-[acyl-carrier protein]. (3R)-3-Hydroxyoctanoyl-[acyl-carrier protein] + NADP+ <=> 3-Oxooctanoyl-[acp] + NADPH + H+ (R04536, EC 1.1.1.100). Catalysed by 3-oxoacyl-[acyl-carrier protein] reductase: CAETHG_0914, fabG.
11. (3R)-3-Hydroxyoctanoyl-[acyl-carrier protein] <=> trans-Oct-2-enoyl-[acp]. (3R)-3-Hydroxyoctanoyl-[acyl-carrier protein] <=> trans-Oct-2-enoyl-[acp] + H2O (R04537, EC 4.2.1.59). Catalysed by 3-hydroxyacyl-[acyl-carrier-protein] dehydratase: fabZ.
12. trans-Oct-2-enoyl-[acp] <=> Octanoyl-[acp]. Octanoyl-[acp] + NAD+ <=> trans-Oct-2-enoyl-[acp] + NADH + H+ (R04958, EC 1.3.1.9). Catalysed by enoyl-[acyl-carrier protein] reductase II: fabK.
13. Octanoyl-[acp] + Malonyl-[acyl-carrier protein] <=> 3-Oxodecanoyl-[acp]. Octanoyl-[acp] + Malonyl-[acyl-carrier protein] <=> 3-Oxodecanoyl-[acp] + CO2 + Acyl-carrier protein (R04960, EC 2.3.1.179). Catalysed by 3-oxoacyl-[acyl-carrier-protein] synthase II: fabF.
14. 3-Oxodecanoyl-[acp] <=> (3R)-3-Hydroxydecanoyl-[acyl-carrier protein]. (3R)-3-Hydroxydecanoyl-[acyl-carrier protein] + NADP+ <=> 3-Oxodecanoyl-[acp] + NADPH (R04534, EC 1.1.1.100). Catalysed by 3-oxoacyl-[acyl-carrier protein] reductase: CAETHG_0914, fabG.
15. (3R)-3-Hydroxydecanoyl-[acyl-carrier protein] <=> trans-Dec-2-enoyl-[acp]. (3R)-3-Hydroxydecanoyl-[acyl-carrier protein] <=> trans-Dec-2-enoyl-[acp] + H2O (R04535, EC 4.2.1.59). Catalysed by 3-hydroxyacyl-[acyl-carrier-protein] dehydratase: fabZ.
16. trans-Dec-2-enoyl-[acp] <=> Decanoyl-[acp]. Decanoyl-[acp] + NAD+ <=> trans-Dec-2-enoyl-[acp] + NADH + H+ (R04961, EC 1.3.1.9). Catalysed by enoyl-[acyl-carrier protein] reductase II: fabK.
17. Decanoyl-[acp] + Malonyl-[acyl-carrier protein] <=> 3-Oxododecanoyl-[acp]. Decanoyl-[acp] + Malonyl-[acyl-carrier protein] <=> 3-Oxododecanoyl-[acp] + CO2 + Acyl-carrier protein (R04963, EC 2.3.1.179). Catalysed by 3-oxoacyl-[acyl-carrier-protein] synthase II: fabF.
18. 3-Oxododecanoyl-[acp] <=> (3R)-3-Hydroxydodecanoyl-[acyl-carrier protein]. (3R)-3-Hydroxydodecanoyl-[acyl-carrier protein] + NADP+ <=> 3-Oxododecanoyl-[acp] + NADPH + H+ (R04964, EC 1.1.1.100). Catalysed by 3-oxoacyl-[acyl-carrier protein] reductase: CAETHG_0914, fabG.
19. (3R)-3-Hydroxydodecanoyl-[acyl-carrier protein] <=> trans-Dodec-2-enoyl-[acp]. (3R)-3-Hydroxydodecanoyl-[acyl-carrier protein] <=> trans-Dodec-2-enoyl-[acp] + H2O (R04965, EC 4.2.1.59). Catalysed by 3-hydroxyacyl-[acyl-carrier-protein] dehydratase: fabZ.
20. trans-Dodec-2-enoyl-[acp] <=> Dodecanoyl-[acyl-carrier protein]. Dodecanoyl-[acyl-carrier protein] + NAD+ <=> trans-Dodec-2-enoyl-[acp] + NADH + H+ (R04724, EC 1.3.1.9). Catalysed by enoyl-[acyl-carrier protein] reductase II: fabK.
21. Dodecanoyl-[acyl-carrier protein] + Malonyl-[acyl-carrier protein] <=> 3-Oxotetradecanoyl-[acp]. Dodecanoyl-[acyl-carrier protein] + Malonyl-[acyl-carrier protein] <=> 3-Oxotetradecanoyl-[acp] + CO2 + Acyl-carrier protein (R04726, EC 2.3.1.179). Catalysed by 3-oxoacyl-[acyl-carrier-protein] synthase II: fabF.
22. 3-Oxotetradecanoyl-[acp] <=> (3R)-3-Hydroxytetradecanoyl-[acyl-carrier protein]. (3R)-3-Hydroxytetradecanoyl-[acyl-carrier protein] + NADP+ <=> 3-Oxotetradecanoyl-[acp] + NADPH + H+ (R04566, EC 1.1.1.100). Catalysed by 3-oxoacyl-[acyl-carrier protein] reductase: CAETHG_0914, fabG.
23. (3R)-3-Hydroxytetradecanoyl-[acyl-carrier protein] <=> trans-Tetradec-2-enoyl-[acp]. (3R)-3-Hydroxytetradecanoyl-[acyl-carrier protein] <=> trans-Tetradec-2-enoyl-[acp] + H2O (R04568, EC 4.2.1.59). Catalysed by 3-hydroxyacyl-[acyl-carrier-protein] dehydratase: fabZ.
24. trans-Tetradec-2-enoyl-[acp] <=> Tetradecanoyl-[acp]. Tetradecanoyl-[acp] + NAD+ <=> trans-Tetradec-2-enoyl-[acp] + NADH + H+ (R04966, EC 1.3.1.9). Catalysed by enoyl-[acyl-carrier protein] reductase II: fabK.
25. Tetradecanoyl-[acp] + Malonyl-[acyl-carrier protein] <=> 3-Oxohexadecanoyl-[acp]. Tetradecanoyl-[acp] + Malonyl-[acyl-carrier protein] <=> 3-Oxohexadecanoyl-[acp] + CO2 + Acyl-carrier protein (R04968, EC 2.3.1.179). Catalysed by 3-oxoacyl-[acyl-carrier-protein] synthase II: fabF.
26. 3-Oxohexadecanoyl-[acp] <=> (3R)-3-Hydroxypalmitoyl-[acyl-carrier protein]. (3R)-3-Hydroxypalmitoyl-[acyl-carrier protein] + NADP+ <=> 3-Oxohexadecanoyl-[acp] + NADPH + H+ (R04543, EC 1.1.1.100). Catalysed by 3-oxoacyl-[acyl-carrier protein] reductase: CAETHG_0914, fabG.
27. (3R)-3-Hydroxypalmitoyl-[acyl-carrier protein] <=> trans-Hexadec-2-enoyl-[acp]. (3R)-3-Hydroxypalmitoyl-[acyl-carrier protein] <=> trans-Hexadec-2-enoyl-[acp] + H2O (R04544, EC 4.2.1.59). Catalysed by 3-hydroxyacyl-[acyl-carrier-protein] dehydratase: fabZ.
28. trans-Hexadec-2-enoyl-[acp] <=> Hexadecanoyl-[acp]. Hexadecanoyl-[acp] + NAD+ <=> trans-Hexadec-2-enoyl-[acp] + NADH + H+ (R04969, EC 1.3.1.9). Catalysed by enoyl-[acyl-carrier protein] reductase II: fabK.

Cobalamin biosynthesis, anaerobic, uroporphyrinogen III => sirohydrochlorin => cobyrinate a,c-diamide (module M00924, complete in this genome):
1. Uroporphyrinogen III <=> Precorrin 2. 2 S-Adenosyl-L-methionine + Uroporphyrinogen III <=> 2 S-Adenosyl-L-homocysteine + Precorrin 2 (R03194, EC 2.1.1.107). Catalysed by uroporphyrinogen III methyltransferase / synthase: cobA (CAETHG_1125).
2. Precorrin 2 <=> Sirohydrochlorin. Precorrin 2 + NAD+ <=> Sirohydrochlorin + NADH + H+ (R03947, EC 1.3.1.76). Catalysed by precorrin-2 dehydrogenase: CAETHG_1127.
3. Sirohydrochlorin <=> Cobalt-sirohydrochlorin. Sirohydrochlorin + Cobalt ion <=> Cobalt-sirohydrochlorin + 2 H+ (R05807, EC 4.99.1.3). Catalysed by sirohydrochlorin cobaltochelatase: CAETHG_1113.
4. Cobalt-sirohydrochlorin <=> Cobalt-factor III. Cobalt-sirohydrochlorin + S-Adenosyl-L-methionine <=> Cobalt-factor III + S-Adenosyl-L-homocysteine (R05808, EC 2.1.1.151). Catalysed by precorrin-2/cobalt-factor-2 C20-methyltransferase: CAETHG_1117.
5. Cobalt-factor III <=> Cobalt-precorrin 4. S-Adenosyl-L-methionine + Cobalt-factor III + Reduced acceptor <=> S-Adenosyl-L-homocysteine + Cobalt-precorrin 4 + Acceptor (R11580, EC 2.1.1.272). Catalysed by precorrin-3B C17-methyltransferase / cobalt-factor III methyltransferase: cobJ (CAETHG_1114).
6. Cobalt-precorrin 4 <=> Cobalt-precorrin 5A. Cobalt-precorrin 4 + S-Adenosyl-L-methionine <=> Cobalt-precorrin 5A + S-Adenosyl-L-homocysteine (R05810, EC 2.1.1.271). Catalysed by precorrin-4/cobalt-precorrin-4 C11-methyltransferase: cobM (CAETHG_1116).
7. Cobalt-precorrin 5A <=> Cobalt-precorrin 5B. Cobalt-precorrin 5A + H2O <=> Cobalt-precorrin 5B + Acetaldehyde (R07772, EC 3.7.1.12). Catalysed by cobalt-precorrin 5A hydrolase: cbiG (CAETHG_1115).
8. Cobalt-precorrin 5B <=> Cobalt-precorrin 6. Cobalt-precorrin 5B + S-Adenosyl-L-methionine <=> Cobalt-precorrin 6 + S-Adenosyl-L-homocysteine (R07773, EC 2.1.1.195). Catalysed by cobalt-precorrin-5B (C1)-methyltransferase: cbiD (CAETHG_1120).
9. Cobalt-precorrin 6 <=> Cobalt-dihydro-precorrin 6. Cobalt-precorrin 6 + NADH + H+ <=> Cobalt-dihydro-precorrin 6 + NAD+ (R05812, EC 1.3.1.106). Catalysed by precorrin-6A/cobalt-precorrin-6A reductase: CAETHG_1112.
10. Cobalt-dihydro-precorrin 6 <=> Cobalt-precorrin 7. Cobalt-dihydro-precorrin 6 + S-Adenosyl-L-methionine <=> Cobalt-precorrin 7 + S-Adenosyl-L-homocysteine + CO2 (R07774, EC 2.1.1.196). Catalysed by cobalt-precorrin-6B (C15)-methyltransferase: cbiT (CAETHG_1118).
11. Cobalt-precorrin 7 <=> Cobalt-precorrin 8. Cobalt-precorrin 7 + S-Adenosyl-L-methionine <=> Cobalt-precorrin 8 + S-Adenosyl-L-homocysteine (R07775, EC 2.1.1.289). Catalysed by cobalt-precorrin-7 (C5)-methyltransferase: cbiE (CAETHG_1119).
12. Cobalt-precorrin 8 <=> Cobyrinate (R05814, EC 5.4.99.60). Catalysed by precorrin-8X/cobalt-precorrin-8 methylmutase: CAETHG_1121.
13. Cobyrinate <=> Cob(II)yrinate a,c diamide. Cobyrinate + 2 L-Glutamine + 2 ATP + 2 H2O <=> Cob(II)yrinate a,c diamide + 2 L-Glutamate + 2 ADP + 2 Orthophosphate (R05815, EC 6.3.5.11). Catalysed by cobyrinic acid a,c-diamide synthase: CAETHG_1123.

Valine/isoleucine biosynthesis, pyruvate => valine / 2-oxobutanoate => isoleucine (module M00019, complete in this genome):
1. Pyruvate <=> (S)-2-Acetolactate. (S)-2-Acetolactate + CO2 <=> 2 Pyruvate (R00226, EC 2.2.1.6). Catalysed by acetolactate synthase I/II/III large subunit: ilvB (CAETHG_0124), ilvB (CAETHG_0406), CAETHG_1740; acetolactate synthase I/III small subunit: ilvN (CAETHG_0125).
2. (S)-2-Acetolactate <=> 3-Hydroxy-3-methyl-2-oxobutanoic acid (R05071, EC 1.1.1.86). Catalysed by ketol-acid reductoisomerase: ilvC (CAETHG_0122), ilvC (CAETHG_3633).
3. 3-Hydroxy-3-methyl-2-oxobutanoic acid => (R)-2,3-Dihydroxy-3-methylbutanoate. (R)-2,3-Dihydroxy-3-methylbutanoate + NADP+ <=> 3-Hydroxy-3-methyl-2-oxobutanoic acid + NADPH + H+ (R04440, EC 1.1.1.86). Catalysed by ketol-acid reductoisomerase: ilvC.
Alternative to steps 2-3: (S)-2-Acetolactate => (R)-2,3-Dihydroxy-3-methylbutanoate. (R)-2,3-Dihydroxy-3-methylbutanoate + NADP+ <=> (S)-2-Acetolactate + NADPH + H+ (R04439, EC 1.1.1.86). Catalysed by ketol-acid reductoisomerase: ilvC.
4. (R)-2,3-Dihydroxy-3-methylbutanoate <=> 3-Methyl-2-oxobutanoic acid. (R)-2,3-Dihydroxy-3-methylbutanoate <=> 3-Methyl-2-oxobutanoic acid + H2O (R04441, EC 4.2.1.9). Catalysed by dihydroxy-acid dehydratase: ilvD (CAETHG_0123).
5. 3-Methyl-2-oxobutanoic acid <=> L-Valine. L-Valine + 2-Oxoglutarate <=> 3-Methyl-2-oxobutanoic acid + L-Glutamate (R01214, EC 2.6.1.42). Catalysed by branched-chain amino acid aminotransferase: CAETHG_2968, CAETHG_3032.
6. New starting compound: 2-Oxobutanoate <=> (S)-2-Aceto-2-hydroxybutanoate. Pyruvate + 2-Oxobutanoate <=> (S)-2-Aceto-2-hydroxybutanoate + CO2 (R08648, EC 2.2.1.6). Catalysed by acetolactate synthase I/II/III large subunit: ilvB, CAETHG_1740; acetolactate synthase I/III small subunit: ilvN.
7. (S)-2-Aceto-2-hydroxybutanoate <=> (R)-3-Hydroxy-3-methyl-2-oxopentanoate (R05069, EC 1.1.1.86). Catalysed by ketol-acid reductoisomerase: ilvC.
8. (R)-3-Hydroxy-3-methyl-2-oxopentanoate => (R)-2,3-Dihydroxy-3-methylpentanoate. (R)-2,3-Dihydroxy-3-methylpentanoate + NADP+ <=> (R)-3-Hydroxy-3-methyl-2-oxopentanoate + NADPH + H+ (R05068, EC 1.1.1.86). Catalysed by ketol-acid reductoisomerase: ilvC.
9. (R)-2,3-Dihydroxy-3-methylpentanoate <=> (S)-3-Methyl-2-oxopentanoic acid. (R)-2,3-Dihydroxy-3-methylpentanoate <=> (S)-3-Methyl-2-oxopentanoic acid + H2O (R05070, EC 4.2.1.9). Catalysed by dihydroxy-acid dehydratase: ilvD.
10. (S)-3-Methyl-2-oxopentanoic acid <=> L-Isoleucine. L-Isoleucine + 2-Oxoglutarate <=> (S)-3-Methyl-2-oxopentanoic acid + L-Glutamate (R02199, EC 2.6.1.42). Catalysed by branched-chain amino acid aminotransferase: CAETHG_2968, CAETHG_3032.

Histidine biosynthesis, PRPP => histidine (module M00026, complete in this genome):
1. 5-Phospho-alpha-D-ribose 1-diphosphate <=> 1-(5-Phospho-D-ribosyl)-ATP. 1-(5-Phospho-D-ribosyl)-ATP + Diphosphate <=> ATP + 5-Phospho-alpha-D-ribose 1-diphosphate (R01071, EC 2.4.2.17). Catalysed by ATP phosphoribosyltransferase: hisG (CAETHG_3258); ATP phosphoribosyltransferase regulatory subunit: CAETHG_3257.
2. 1-(5-Phospho-D-ribosyl)-ATP <=> Phosphoribosyl-AMP. 1-(5-Phospho-D-ribosyl)-ATP + H2O <=> Phosphoribosyl-AMP + Diphosphate (R04035, EC 3.6.1.31). Catalysed by phosphoribosyl-ATP pyrophosphohydrolase: hisE (CAETHG_3266).
3. Phosphoribosyl-AMP <=> 5-(5-Phospho-D-ribosylaminoformimino)-1-(5-phosphoribosyl)-imidazole-4-carboxamide. Phosphoribosyl-AMP + H2O <=> 5-(5-Phospho-D-ribosylaminoformimino)-1-(5-phosphoribosyl)-imidazole-4-carboxamide (R04037, EC 3.5.4.19). Catalysed by phosphoribosyl-AMP cyclohydrolase: hisI (CAETHG_3265).
4. 5-(5-Phospho-D-ribosylaminoformimino)-1-(5-phosphoribosyl)-imidazole-4-carboxamide <=> N-(5'-Phospho-D-1'-ribulosylformimino)-5-amino-1-(5''-phospho-D-ribosyl)-4-imidazolecarboxamide (R04640, EC 5.3.1.16). Catalysed by phosphoribosylformimino-5-aminoimidazole carboxamide ribotide isomerase: hisA (CAETHG_3262).
5. N-(5'-Phospho-D-1'-ribulosylformimino)-5-amino-1-(5''-phospho-D-ribosyl)-4-imidazolecarboxamide <=> D-erythro-1-(Imidazol-4-yl)glycerol 3-phosphate. N-(5'-Phospho-D-1'-ribulosylformimino)-5-amino-1-(5''-phospho-D-ribosyl)-4-imidazolecarboxamide + L-Glutamine <=> D-erythro-1-(Imidazol-4-yl)glycerol 3-phosphate + 1-(5'-Phosphoribosyl)-5-amino-4-imidazolecarboxamide + L-Glutamate (R04558, EC 4.3.2.10). Catalysed by imidazole glycerol-phosphate synthase subunit HisF: hisF (CAETHG_3264); imidazole glycerol-phosphate synthase subunit HisH: hisH (CAETHG_3261).
6. D-erythro-1-(Imidazol-4-yl)glycerol 3-phosphate <=> 3-(Imidazol-4-yl)-2-oxopropyl phosphate. D-erythro-1-(Imidazol-4-yl)glycerol 3-phosphate <=> 3-(Imidazol-4-yl)-2-oxopropyl phosphate + H2O (R03457, EC 4.2.1.19). Catalysed by imidazoleglycerol-phosphate dehydratase: hisB (CAETHG_3260).
7. 3-(Imidazol-4-yl)-2-oxopropyl phosphate <=> L-Histidinol phosphate. L-Histidinol phosphate + 2-Oxoglutarate <=> 3-(Imidazol-4-yl)-2-oxopropyl phosphate + L-Glutamate (R03243, EC 2.6.1.9). Catalysed by histidinol-phosphate aminotransferase: hisC (CAETHG_3263).
8. L-Histidinol phosphate <=> L-Histidinol. L-Histidinol phosphate + H2O <=> L-Histidinol + Orthophosphate (R03013, EC 3.1.3.15). Catalysed by histidinol-phosphatase (PHP family): CAETHG_3272.
9. L-Histidinol <=> L-Histidinal. L-Histidinol + NAD+ <=> L-Histidinal + NADH + H+ (R03012, EC 1.1.1.23). Catalysed by histidinol dehydrogenase: hisD (CAETHG_3259).
10. L-Histidinal <=> L-Histidine. L-Histidinal + H2O + NAD+ <=> L-Histidine + NADH + H+ (R01163, EC 1.1.1.23). Catalysed by histidinol dehydrogenase: hisD.

Cobalamin biosynthesis, cobyrinate a,c-diamide => cobalamin (module M00122, complete in this genome):
1. Cob(II)yrinate a,c diamide <=> Adenosyl cobyrinate a,c diamide. 2 ATP + 2 Cob(II)yrinate a,c diamide + [Reduced NADPH---hemoprotein reductase] <=> 2 Triphosphate + 2 Adenosyl cobyrinate a,c diamide + [Oxidized NADPH---hemoprotein reductase] (R12184, EC 2.5.1.17). Catalysed by cob(I)alamin adenosyltransferase: cobO (CAETHG_1110).
2. Adenosyl cobyrinate a,c diamide <=> Adenosyl cobyrinate hexaamide. Adenosyl cobyrinate a,c diamide + 4 L-Glutamine + 4 ATP + 4 H2O <=> Adenosyl cobyrinate hexaamide + 4 L-Glutamate + 4 Orthophosphate + 4 ADP (R05225, EC 6.3.5.10). Catalysed by adenosylcobyric acid synthase: CAETHG_1130.
3. Adenosyl cobyrinate hexaamide <=> Adenosyl cobinamide. ATP + Adenosyl cobyrinate hexaamide + (R)-1-Aminopropan-2-ol <=> ADP + Orthophosphate + Adenosyl cobinamide (R07302, EC 6.3.1.10). Catalysed by adenosylcobinamide-phosphate synthase: cbiB (CAETHG_1129).
4. Adenosyl cobinamide <=> Adenosyl cobinamide phosphate. Adenosyl cobinamide + ATP <=> Adenosyl cobinamide phosphate + ADP (R05221, EC 2.7.1.156). Catalysed by adenosylcobinamide kinase / adenosylcobinamide-phosphate guanylyltransferase: cobU (CAETHG_1460). Alternatively: Adenosyl cobinamide + GTP <=> Adenosyl cobinamide phosphate + GDP (R06558, EC 2.7.1.156). Catalysed by adenosylcobinamide kinase / adenosylcobinamide-phosphate guanylyltransferase: cobU.
Alternative to steps 3-4: Adenosyl cobyrinate hexaamide <=> Adenosyl cobinamide phosphate. Adenosyl cobyrinate hexaamide + D-1-Aminopropan-2-ol O-phosphate + ATP <=> Adenosyl cobinamide phosphate + ADP + Orthophosphate (R06529, EC 6.3.1.10). Catalysed by adenosylcobinamide-phosphate synthase: cbiB.
5. Adenosyl cobinamide phosphate <=> Adenosine-GDP-cobinamide. Adenosyl cobinamide phosphate + GTP <=> Adenosine-GDP-cobinamide + Diphosphate (R05222, EC 2.7.7.62). Catalysed by adenosylcobinamide kinase / adenosylcobinamide-phosphate guanylyltransferase: cobU.
6. New starting compound: Dimethylbenzimidazole <=> N1-(5-Phospho-alpha-D-ribosyl)-5,6-dimethylbenzimidazole. Nicotinate D-ribonucleotide + Dimethylbenzimidazole <=> Nicotinate + N1-(5-Phospho-alpha-D-ribosyl)-5,6-dimethylbenzimidazole + H+ (R04148, EC 2.4.2.21). Catalysed by nicotinate-nucleotide--dimethylbenzimidazole phosphoribosyltransferase: cobT (CAETHG_1122).
7. N1-(5-Phospho-alpha-D-ribosyl)-5,6-dimethylbenzimidazole <=> alpha-Ribazole. N1-(5-Phospho-alpha-D-ribosyl)-5,6-dimethylbenzimidazole + H2O <=> alpha-Ribazole + Orthophosphate (R04594, EC 3.1.3.73). Catalysed by alpha-ribazole phosphatase: cobC (CAETHG_0464), cobC (CAETHG_1462).
8. Adenosine-GDP-cobinamide + alpha-Ribazole <=> Cobamide coenzyme. Cobamide coenzyme + GMP <=> Adenosine-GDP-cobinamide + alpha-Ribazole (R05223, EC 2.7.8.26). Catalysed by adenosylcobinamide-GDP ribazoletransferase: cobS (CAETHG_1461).

Gluconeogenesis, oxaloacetate => fructose-6P (module M00003, complete in this genome):
1. Oxaloacetate <=> Phosphoenolpyruvate. ATP + Oxaloacetate <=> ADP + Phosphoenolpyruvate + CO2 (R00341, EC 4.1.1.49). Catalysed by phosphoenolpyruvate carboxykinase (ATP): pckA (CAETHG_2721).
2. Phosphoenolpyruvate <=> 2-Phospho-D-glycerate. 2-Phospho-D-glycerate <=> Phosphoenolpyruvate + H2O (R00658, EC 4.2.1.11). Catalysed by enolase 1/2/3: eno (CAETHG_1756).
3. 2-Phospho-D-glycerate <=> 3-Phospho-D-glycerate (R01518, EC 5.4.2.12). Catalysed by 2,3-bisphosphoglycerate-independent phosphoglycerate mutase: gpmI (CAETHG_1757).
4. 3-Phospho-D-glycerate <=> 3-Phospho-D-glyceroyl phosphate. ATP + 3-Phospho-D-glycerate <=> ADP + 3-Phospho-D-glyceroyl phosphate (R01512, EC 2.7.2.3). Catalysed by phosphoglycerate kinase: CAETHG_1759.
5. 3-Phospho-D-glyceroyl phosphate <=> D-Glyceraldehyde 3-phosphate. D-Glyceraldehyde 3-phosphate + Orthophosphate + NAD+ <=> 3-Phospho-D-glyceroyl phosphate + NADH + H+ (R01061, EC 1.2.1.12, 1.2.1.59). Catalysed by glyceraldehyde 3-phosphate dehydrogenase (phosphorylating): gap (CAETHG_1760); glyceraldehyde-3-phosphate dehydrogenase (NAD(P)+) (phosphorylating): gap (CAETHG_3424). Alternatively: D-Glyceraldehyde 3-phosphate + Orthophosphate + NADP+ <=> 3-Phospho-D-glyceroyl phosphate + NADPH + H+ (R01063, EC 1.2.1.59). Catalysed by glyceraldehyde-3-phosphate dehydrogenase (NAD(P)+) (phosphorylating): gap.
6. D-Glyceraldehyde 3-phosphate <=> Glycerone phosphate (R01015, EC 5.3.1.1). Catalysed by triosephosphate isomerase (TIM): tpiA (CAETHG_1758).
7. Glycerone phosphate + D-Glyceraldehyde 3-phosphate <=> D-Fructose 1,6-bisphosphate. D-Fructose 1,6-bisphosphate <=> Glycerone phosphate + D-Glyceraldehyde 3-phosphate (R01068, EC 4.1.2.13). Catalysed by fructose-bisphosphate aldolase, class II: CAETHG_2184, fba (CAETHG_2382).
8. D-Fructose 1,6-bisphosphate <=> D-Fructose 6-phosphate. D-Fructose 1,6-bisphosphate + H2O <=> D-Fructose 6-phosphate + Orthophosphate (R00762, EC 3.1.3.11). Catalysed by fructose-1,6-bisphosphatase III: CAETHG_0897.

Lysine biosynthesis, DAP aminotransferase pathway, aspartate => lysine (module M00527, complete in this genome):
1. L-Aspartate <=> 4-Phospho-L-aspartate. ATP + L-Aspartate <=> ADP + 4-Phospho-L-aspartate (R00480, EC 2.7.2.4). Catalysed by aspartate kinase: CAETHG_1187.
2. 4-Phospho-L-aspartate <=> L-Aspartate 4-semialdehyde. L-Aspartate 4-semialdehyde + Orthophosphate + NADP+ <=> 4-Phospho-L-aspartate + NADPH + H+ (R02291, EC 1.2.1.11). Catalysed by aspartate-semialdehyde dehydrogenase: CAETHG_1353.
3. L-Aspartate 4-semialdehyde <=> (2S,4S)-4-Hydroxy-2,3,4,5-tetrahydrodipicolinate. L-Aspartate 4-semialdehyde + Pyruvate <=> (2S,4S)-4-Hydroxy-2,3,4,5-tetrahydrodipicolinate + H2O (R10147, EC 4.3.3.7). Catalysed by 4-hydroxy-tetrahydrodipicolinate synthase: dapA (CAETHG_1352), dapA (CAETHG_2446), dapA (CAETHG_2498).
4. (2S,4S)-4-Hydroxy-2,3,4,5-tetrahydrodipicolinate <=> 2,3,4,5-Tetrahydrodipicolinate. 2,3,4,5-Tetrahydrodipicolinate + NAD+ + H2O <=> (2S,4S)-4-Hydroxy-2,3,4,5-tetrahydrodipicolinate + NADH + H+ (R04198, EC 1.17.1.8). Catalysed by 4-hydroxy-tetrahydrodipicolinate reductase: dapB (CAETHG_1351), dapB (CAETHG_3914). Alternatively: 2,3,4,5-Tetrahydrodipicolinate + NADP+ + H2O <=> (2S,4S)-4-Hydroxy-2,3,4,5-tetrahydrodipicolinate + NADPH + H+ (R04199, EC 1.17.1.8). Catalysed by 4-hydroxy-tetrahydrodipicolinate reductase: dapB.
5. 2,3,4,5-Tetrahydrodipicolinate <=> LL-2,6-Diaminoheptanedioate. LL-2,6-Diaminoheptanedioate + 2-Oxoglutarate <=> 2,3,4,5-Tetrahydrodipicolinate + L-Glutamate + H2O (R07613, EC 2.6.1.83). Catalysed by LL-diaminopimelate aminotransferase: CAETHG_3510.
6. LL-2,6-Diaminoheptanedioate <=> meso-2,6-Diaminoheptanedioate (R02735, EC 5.1.1.7). Catalysed by diaminopimelate epimerase: dapF (CAETHG_3166).
7. meso-2,6-Diaminoheptanedioate <=> L-Lysine. meso-2,6-Diaminoheptanedioate <=> L-Lysine + CO2 (R00451, EC 4.1.1.20). Catalysed by diaminopimelate decarboxylase: lysA (CAETHG_1688).

Reductive acetyl-CoA pathway (Wood-Ljungdahl pathway) (module M00377, complete in this genome):
1. CO2 <=> CO. CO + H2O + 2 Oxidized ferredoxin <=> CO2 + 2 Reduced ferredoxin + 2 H+ (R07157, EC 1.2.7.4). Catalysed by anaerobic carbon-monoxide dehydrogenase iron sulfur subunit: CAETHG_0436, CAETHG_3004; anaerobic carbon-monoxide dehydrogenase catalytic subunit: cooS (CAETHG_3005), cooS (CAETHG_3899).
2. From the substrate of step 1: CO2 <=> Formate. Formate + NADP+ <=> CO2 + NADPH + H+ (R00134, EC 1.17.1.10). Catalysed by formate dehydrogenase (NADP+) beta subunit: CAETHG_2963. Alternatively: CO2 + Hydrogen <=> Formate (R12754, EC 1.17.98.5). Catalysed by formate dehydrogenase (hydrogenase) / hydrogen-dependent carbon dioxide reductase: fdhF (CAETHG_2790), fdhF (CAETHG_2988); iron hydrogenase HydA2: CAETHG_2798, CAETHG_3841.
3. Formate + Tetrahydrofolate <=> 10-Formyltetrahydrofolate. Tetrahydrofolate + Formate + ATP <=> ADP + Orthophosphate + 10-Formyltetrahydrofolate (R00943, EC 6.3.4.3). Catalysed by formate--tetrahydrofolate ligase: CAETHG_1618.
4. 10-Formyltetrahydrofolate <=> 5,10-Methenyltetrahydrofolate. 5,10-Methenyltetrahydrofolate + H2O <=> 10-Formyltetrahydrofolate + H+ (R01655, EC 3.5.4.9). Catalysed by methylenetetrahydrofolate dehydrogenase (NADP+) / methenyltetrahydrofolate cyclohydrolase: CAETHG_1616; methenyltetrahydrofolate cyclohydrolase: CAETHG_0230, CAETHG_1617.
5. 5,10-Methenyltetrahydrofolate <=> 5,10-Methylenetetrahydrofolate. 5,10-Methylenetetrahydrofolate + NADP+ <=> 5,10-Methenyltetrahydrofolate + NADPH (R01220, EC 1.5.1.5). Catalysed by methylenetetrahydrofolate dehydrogenase (NADP+) / methenyltetrahydrofolate cyclohydrolase: CAETHG_1616.
6. 5,10-Methylenetetrahydrofolate <=> 5-Methyltetrahydrofolate. 5-Methyltetrahydrofolate + NAD+ <=> 5,10-Methylenetetrahydrofolate + NADH + H+ (R07168, EC 1.5.1.54). Catalysed by methylenetetrahydrofolate reductase (NADH): CAETHG_1614.
7. CO + 5-Methyltetrahydrofolate => Tetrahydrofolate + Acetyl-CoA. 5-Methyltetrahydrofolate + Co(I) corrinoid protein + H+ <=> Methyl-Co(III) corrinoid protein + Tetrahydrofolate (R02289). No gene is listed for this reaction. Then: Acetyl-CoA + Co(I) corrinoid protein + H+ <=> CO + Methyl-Co(III) corrinoid protein + CoA (R08433, EC 2.3.1.169). Catalysed by acetyl-CoA synthase: acsB (CAETHG_1608). Alternatively: Tetrahydrofolate + Acetyl-CoA <=> 5-Methyltetrahydrofolate + CoA + CO (R10243, EC 2.3.1.169). Catalysed by acetyl-CoA decarbonylase/synthase, CODH/ACS complex subunit delta: acsD (CAETHG_1611); acetyl-CoA decarbonylase/synthase, CODH/ACS complex subunit gamma: acsC (CAETHG_1610); acetyl-CoA synthase: acsB.

UDP-MurNAc biosynthesis, Fru-6P => UDP-MurNAc (module M00995, complete in this genome):
1. D-Fructose 6-phosphate <=> D-Glucosamine 6-phosphate. L-Glutamine + D-Fructose 6-phosphate <=> L-Glutamate + D-Glucosamine 6-phosphate (R00768, EC 2.6.1.16). Catalysed by glutamine---fructose-6-phosphate transaminase (isomerizing): glmS (CAETHG_1885).
2. D-Glucosamine 6-phosphate <=> alpha-D-Glucosamine 1-phosphate. alpha-D-Glucosamine 1-phosphate <=> D-Glucosamine 6-phosphate (R02060, EC 5.4.2.10). Catalysed by phosphoglucosamine mutase: glmM (CAETHG_1887).
3. alpha-D-Glucosamine 1-phosphate <=> N-Acetyl-alpha-D-glucosamine 1-phosphate. Acetyl-CoA + alpha-D-Glucosamine 1-phosphate <=> CoA + N-Acetyl-alpha-D-glucosamine 1-phosphate (R05332, EC 2.3.1.157). Catalysed by bifunctional UDP-N-acetylglucosamine pyrophosphorylase / glucosamine-1-phosphate N-acetyltransferase: glmU (CAETHG_2007).
4. N-Acetyl-alpha-D-glucosamine 1-phosphate <=> UDP-N-acetyl-alpha-D-glucosamine. UTP + N-Acetyl-alpha-D-glucosamine 1-phosphate <=> Diphosphate + UDP-N-acetyl-alpha-D-glucosamine (R00416, EC 2.7.7.23). Catalysed by bifunctional UDP-N-acetylglucosamine pyrophosphorylase / glucosamine-1-phosphate N-acetyltransferase: glmU.
5. UDP-N-acetyl-alpha-D-glucosamine <=> UDP-N-acetyl-3-(1-carboxyvinyl)-D-glucosamine. Phosphoenolpyruvate + UDP-N-acetyl-alpha-D-glucosamine <=> UDP-N-acetyl-3-(1-carboxyvinyl)-D-glucosamine + Orthophosphate (R00660, EC 2.5.1.7). Catalysed by UDP-N-acetylglucosamine 1-carboxyvinyltransferase: CAETHG_2027, murA (CAETHG_2352).
6. UDP-N-acetyl-3-(1-carboxyvinyl)-D-glucosamine <=> UDP-N-acetylmuramate. UDP-N-acetylmuramate + NAD+ <=> UDP-N-acetyl-3-(1-carboxyvinyl)-D-glucosamine + NADH + H+ (R03191, EC 1.3.1.98). Catalysed by UDP-N-acetylmuramate dehydrogenase: murB (CAETHG_2433). Alternatively: UDP-N-acetylmuramate + NADP+ <=> UDP-N-acetyl-3-(1-carboxyvinyl)-D-glucosamine + NADPH + H+ (R03192, EC 1.3.1.98). Catalysed by UDP-N-acetylmuramate dehydrogenase: murB.

De novo pyrimidine biosynthesis, glutamine (+ PRPP) => UMP (module M00051, complete in this genome):
1. L-Glutamine <=> Carbamoyl phosphate. 2 ATP + L-Glutamine + HCO3- + H2O <=> 2 ADP + Orthophosphate + L-Glutamate + Carbamoyl phosphate (R00575, EC 6.3.5.5). Catalysed by carbamoyl-phosphate synthase large subunit: carB (CAETHG_0589), carB (CAETHG_2510); carbamoyl-phosphate synthase small subunit: carA (CAETHG_0590).
2. Carbamoyl phosphate <=> N-Carbamoyl-L-aspartate. Carbamoyl phosphate + L-Aspartate <=> Orthophosphate + N-Carbamoyl-L-aspartate (R01397, EC 2.1.3.2). Catalysed by aspartate carbamoyltransferase catalytic subunit: pyrB (CAETHG_1481), CAETHG_3631; aspartate carbamoyltransferase regulatory subunit: CAETHG_1480.
3. N-Carbamoyl-L-aspartate <=> (S)-Dihydroorotate. (S)-Dihydroorotate + H2O <=> N-Carbamoyl-L-aspartate (R01993, EC 3.5.2.3). Catalysed by dihydroorotase: CAETHG_1376, CAETHG_1585.
4. (S)-Dihydroorotate <=> Orotate. (S)-Dihydroorotate + NAD+ <=> Orotate + H+ + NADH (R01869, EC 1.3.1.14). Catalysed by dihydroorotate dehydrogenase electron transfer subunit: CAETHG_1478; dihydroorotate dehydrogenase (NAD+) catalytic subunit: CAETHG_1477.
